Path2Models BMID000000141039: beta-Alanine metabolism
Organism: Agrobacterium sp. (strain H13-3)
11 reactions and 16 genes.
The model assigns no subsystems; reactions are grouped by the KEGG pathway of their KEGG reaction, so a group may be only a fragment of its pathway. Arrows are two-way because the pipeline did not curate directions.

1. 4-aminobutanal:NAD+ 1-oxidoreductase (MNXR337_i), EC 1.2.1.-, 1.2.1.19, 1.2.1.3
   H2O + 4-ammoniobutanal + NAD(+) ⇌ 2 H(+) + NADH(2-) + 4-aminobutanoate  (intracellular)
   Genes: AGROH133_11457 or AGROH133_13024

2. 3-Oxopropanoate:NAD+ oxidoreductase (decarboxylating, CoA-acetylating) (MNXR3607_i), EC 1.2.1.-, 1.2.1.18, 1.2.1.27
   CoA + 3-oxopropanoate + NAD(+) ⇌ NADH(2-) + CO(2) + acetyl-CoA(4-)  (intracellular)
   Genes: AGROH133_03228 or MetaCyc_GH59_197_MONOMER

3. 3-Oxopropanoate:NADP+ oxidoreductase (decarboxylating, CoA-acetylating) (MNXR5704_i), EC 1.2.1.-, 1.2.1.18
   CO(2) + acetyl-CoA(4-) + NADPH ⇌ CoA + 3-oxopropanoate + NADP(+)  (intracellular)
   Genes: AGROH133_03228

4. L-Alanine:3-oxopropanoate aminotransferase (MNXR738_i), EC 2.6.1.18
   3-oxopropanoate + L-alanine zwitterion ⇌ beta-alanine zwitterion + pyruvate  (intracellular)
   Genes: AGROH133_11225 or MetaCyc_GH59_3543_MONOMER

5. (R)-Pantoate:beta-alanine ligase (AMP-forming) (MNXR4088_i), EC 6.3.2.1
   H(+) + diphosphate(3-) + AMP + (R)-pantothenate ⇌ beta-alanine zwitterion + ATP + (R)-pantoate  (intracellular)
   Genes: AGROH133_11618 or MetaCyc_GH59_3708_MONOMER

6. 3-aminopropanal:NAD+ oxidoreductase (MNXR938_i), EC 1.2.1.-, 1.2.1.19, 1.2.1.3, 1.2.1.5, 1.2.1.8
   H2O + 3-ammoniopropanal + NAD(+) ⇌ 2 H(+) + NADH(2-) + beta-alanine zwitterion  (intracellular)
   Genes: AGROH133_11457 or AGROH133_13024

7. beta-alanine:2-oxoglutarate aminotransferase (MNXR32735_i), EC 2.6.1.19, 2.6.1.55
   3-oxopropanoate + L-glutamate ⇌ beta-alanine zwitterion + 2-oxoglutarate  (intracellular)
   Genes: AGROH133_11225 or MetaCyc_GH59_5253_MONOMER

8. N-Carbamoyl-beta-alanine amidohydrolase (MNXR5290_i), EC 3.5.1.6
   2 H(+) + H2O + N-carbamoyl-beta-alaninate ⇌ CO(2) + beta-alanine zwitterion + NH4(+)  (intracellular)
   Genes: MetaCyc_GH59_5357_MONOMER or MetaCyc_GH59_2322_MONOMER

9. 5,6-Dihydrouracil:NADP+ oxidoreductase (MNXR1810_i), EC 1.3.1.1, 1.3.1.2
   H(+) + uracil + NADPH ⇌ NADP(+) + 5,6-dihydrouracil  (intracellular)

10. 5,6-Dihydrouracil amidohydrolase (MNXR1580_i), EC 3.5.2.2
   H2O + 5,6-dihydrouracil ⇌ H(+) + N-carbamoyl-beta-alaninate  (intracellular)
   Genes: AGROH133_08153 or MetaCyc_GH59_2323_MONOMER

11. 3-Hydroxypropionyl-CoA hydro-lyase (MNXR4458_i), EC 4.2.1.116, 4.2.1.17
   H2O + acryloyl-CoA(4-) ⇌ 3-hydroxypropanoyl-CoA(4-)  (intracellular)
   Genes: AGROH133_03485 or AGROH133_03804 or AGROH133_11679